Pathway: Biosynthesis of cofactors - Listeria monocytogenes SLCC7179 (serotype 3a)
KEGG pathway lmos01240
Organism: Listeria monocytogenes SLCC7179 (serotype 3a) (Prokaryotes > Bacteria > Bacilli > Listeria)
Projected from a reference pathway through KEGG orthologs, so not all of it need apply to this organism.
Class: Pathway map

## Menaquinone biosynthesis, chorismate (+ polyprenyl-PP) => menaquinol (module M00116, complete in this genome)
1) Chorismate <=> Isochorismate (R01717, EC 5.4.4.2). Catalysed by menaquinone-specific isochorismate synthase: menF (LMOSLCC7179_1649).
2) Isochorismate => 2-Succinyl-5-enolpyruvyl-6-hydroxy-3-cyclohexene-1-carboxylate. Isochorismate + 2-Oxoglutarate <=> 2-Succinyl-5-enolpyruvyl-6-hydroxy-3-cyclohexene-1-carboxylate + CO2 (R08165, EC 2.2.1.9). Catalysed by 2-succinyl-5-enolpyruvyl-6-hydroxy-3-cyclohexene-1-carboxylate synthase: menD (LMOSLCC7179_1648).
3) 2-Succinyl-5-enolpyruvyl-6-hydroxy-3-cyclohexene-1-carboxylate => (1R,6R)-6-Hydroxy-2-succinylcyclohexa-2,4-diene-1-carboxylate. 2-Succinyl-5-enolpyruvyl-6-hydroxy-3-cyclohexene-1-carboxylate <=> (1R,6R)-6-Hydroxy-2-succinylcyclohexa-2,4-diene-1-carboxylate + Pyruvate (R08166, EC 4.2.99.20). Catalysed by 2-succinyl-6-hydroxy-2,4-cyclohexadiene-1-carboxylate synthase: LMOSLCC7179_1647.
4) (1R,6R)-6-Hydroxy-2-succinylcyclohexa-2,4-diene-1-carboxylate => 2-Succinylbenzoate. 2-Succinylbenzoate + H2O <=> (1R,6R)-6-Hydroxy-2-succinylcyclohexa-2,4-diene-1-carboxylate (R04031, EC 4.2.1.113). Catalysed by o-succinylbenzoate synthase: menC (LMOSLCC7179_2432).
5) 2-Succinylbenzoate => 2-Succinylbenzoyl-CoA. ATP + 2-Succinylbenzoate + CoA <=> AMP + Diphosphate + 2-Succinylbenzoyl-CoA (R04030, EC 6.2.1.26). Catalysed by o-succinylbenzoate---CoA ligase: menE (LMOSLCC7179_1645).
6) 2-Succinylbenzoyl-CoA => 1,4-Dihydroxy-2-naphthoyl-CoA. 2-Succinylbenzoyl-CoA <=> 1,4-Dihydroxy-2-naphthoyl-CoA + H2O (R07263, EC 4.1.3.36). Catalysed by naphthoate synthase: menB (LMOSLCC7179_1646).
7) 1,4-Dihydroxy-2-naphthoyl-CoA => 1,4-Dihydroxy-2-naphthoate. 1,4-Dihydroxy-2-naphthoyl-CoA + H2O <=> 1,4-Dihydroxy-2-naphthoate + CoA (R07262, EC 3.1.2.28). Catalysed by 1,4-dihydroxy-2-naphthoyl-CoA hydrolase: LMOSLCC7179_2301.
8) 1,4-Dihydroxy-2-naphthoate + all-trans-Polyprenyl diphosphate => Demethylmenaquinol. all-trans-Polyprenyl diphosphate + 1,4-Dihydroxy-2-naphthoate <=> Demethylmenaquinol + Diphosphate + CO2 (R10757, EC 2.5.1.74). Catalysed by 1,4-dihydroxy-2-naphthoate polyprenyltransferase: menA (LMOSLCC7179_1650).
9) Demethylmenaquinol => Menaquinol. Demethylmenaquinol + S-Adenosyl-L-methionine <=> Menaquinol + S-Adenosyl-L-homocysteine (R09736, EC 2.1.1.163). Catalysed by demethylmenaquinone methyltransferase / 2-methoxy-6-polyprenyl-1,4-benzoquinol methylase: menH (LMOSLCC7179_1903).

## Heme biosynthesis, bacteria, glutamyl-tRNA => coproporphyrin III => heme (module M00926, complete in this genome)
1) L-Glutamyl-tRNA(Glu) => (S)-4-Amino-5-oxopentanoate. L-Glutamyl-tRNA(Glu) + NADPH + H+ <=> (S)-4-Amino-5-oxopentanoate + tRNA(Glu) + NADP+ (R04109, EC 1.2.1.70). Catalysed by glutamyl-tRNA reductase: hemA (LMOSLCC7179_1531).
2) (S)-4-Amino-5-oxopentanoate => 5-Aminolevulinate. 5-Aminolevulinate <=> (S)-4-Amino-5-oxopentanoate (R02272, EC 5.4.3.8). Catalysed by glutamate-1-semialdehyde 2,1-aminomutase: hemL (LMOSLCC7179_1527), gsaB (LMOSLCC7179_1658).
3) 5-Aminolevulinate => Porphobilinogen. 2 5-Aminolevulinate <=> Porphobilinogen + 2 H2O (R00036, EC 4.2.1.24). Catalysed by porphobilinogen synthase: hemB (LMOSLCC7179_1528).
4) Porphobilinogen => Hydroxymethylbilane. 4 Porphobilinogen + H2O <=> Hydroxymethylbilane + 4 Ammonia (R00084, EC 2.5.1.61). Catalysed by hydroxymethylbilane synthase: hemC (LMOSLCC7179_1530).
5) Hydroxymethylbilane => Uroporphyrinogen III. Hydroxymethylbilane <=> Uroporphyrinogen III + H2O (R03165, EC 4.2.1.75). Catalysed by uroporphyrinogen-III synthase: hemD (LMOSLCC7179_1529); uroporphyrinogen III methyltransferase / synthase: cobA (LMOSLCC7179_1168).
6) Uroporphyrinogen III => Coproporphyrinogen III. Uroporphyrinogen III <=> Coproporphyrinogen III + 4 CO2 (R03197, EC 4.1.1.37). Catalysed by uroporphyrinogen decarboxylase: hemE (LMOSLCC7179_2190).
7) Coproporphyrinogen III => Coproporphyrin III. Coproporphyrinogen III + 3 Oxygen <=> Coproporphyrin III + 3 Hydrogen peroxide (R04178, EC 1.3.3.15). Catalysed by protoporphyrinogen/coproporphyrinogen III oxidase: hemG (LMOSLCC7179_0862).
8) Coproporphyrin III => Fe-coproporphyrin III. Fe-coproporphyrin III + 2 H+ <=> Coproporphyrin III + Fe2+ (R11329, EC 4.99.1.9). Catalysed by protoporphyrin/coproporphyrin ferrochelatase: hemH (LMOSLCC7179_2189).
9) Fe-coproporphyrin III => Heme. Fe-coproporphyrin III + 2 Hydrogen peroxide <=> Heme + 2 CO2 + 4 H2O (R11522, EC 1.3.98.5). Catalysed by hydrogen peroxide-dependent heme synthase: LMOSLCC7179_2089.

## Pyrimidine ribonucleotide biosynthesis, UMP => UDP/UTP,CDP/CTP (module M00052, complete in this genome)
1) UMP <=> UDP. ATP + UMP <=> ADP + UDP (R00158, EC 2.7.4.22). Catalysed by uridylate kinase: pyrH (LMOSLCC7179_1283).
2) UDP <=> UTP. ATP + UDP <=> ADP + UTP (R00156, EC 2.7.4.6). Catalysed by nucleoside-diphosphate kinase: LMOSLCC7179_1901.
3) UTP => CTP. ATP + UTP + Ammonia <=> ADP + Orthophosphate + CTP (R00571, EC 6.3.4.2). Catalysed by CTP synthase: pyrG (LMOSLCC7179_2471). Alternatively: ATP + UTP + L-Glutamine + H2O <=> ADP + Orthophosphate + CTP + L-Glutamate (R00573, EC 6.3.4.2). Catalysed by CTP synthase: pyrG.
4) CTP <=> CDP. ATP + CDP <=> ADP + CTP (R00570, EC 2.7.4.6). Catalysed by nucleoside-diphosphate kinase: LMOSLCC7179_1901.

## NAD biosynthesis, aspartate => quinolinate => NAD (module M00115, complete in this genome)
1) L-Aspartate => Iminoaspartate. L-Aspartate + Oxygen <=> Iminoaspartate + Hydrogen peroxide (R00481, EC 1.4.3.16). Catalysed by L-aspartate oxidase: nadB (LMOSLCC7179_1995).
2) Iminoaspartate => Quinolinate. Quinolinate + 2 H2O + Orthophosphate <=> Iminoaspartate + Glycerone phosphate (R04292, EC 2.5.1.72). Catalysed by quinolinate synthase: nadA (LMOSLCC7179_1997).
3) Quinolinate => Nicotinate D-ribonucleotide. Nicotinate D-ribonucleotide + Diphosphate + CO2 <=> Quinolinate + 5-Phospho-alpha-D-ribose 1-diphosphate (R03348, EC 2.4.2.19). Catalysed by nicotinate-nucleotide pyrophosphorylase (carboxylating): nadC (LMOSLCC7179_1996).
4) Nicotinate D-ribonucleotide => Deamino-NAD+. ATP + Nicotinate D-ribonucleotide <=> Diphosphate + Deamino-NAD+ (R03005, EC 2.7.7.18). Catalysed by nicotinate-nucleotide adenylyltransferase: nadD (LMOSLCC7179_1461).
5) Deamino-NAD+ => NAD+. ATP + Deamino-NAD+ + Ammonia <=> AMP + Diphosphate + NAD+ (R00189, EC 6.3.1.5). Catalysed by NAD+ synthase: nadE (LMOSLCC7179_1074).

## Pantothenate biosynthesis, valine/L-aspartate => pantothenate (module M00119, complete in this genome)
1) L-Valine <=> 3-Methyl-2-oxobutanoic acid. L-Valine + 2-Oxoglutarate <=> 3-Methyl-2-oxobutanoic acid + L-Glutamate (R01214, EC 2.6.1.42). Catalysed by branched-chain amino acid aminotransferase: ilvE (LMOSLCC7179_0959).
2) 3-Methyl-2-oxobutanoic acid => 2-Dehydropantoate. 5,10-Methylenetetrahydrofolate + 3-Methyl-2-oxobutanoic acid + H2O <=> Tetrahydrofolate + 2-Dehydropantoate (R01226, EC 2.1.2.11). Catalysed by 3-methyl-2-oxobutanoate hydroxymethyltransferase: panB (LMOSLCC7179_1874).
3) 2-Dehydropantoate => (R)-Pantoate. (R)-Pantoate + NADP+ <=> 2-Dehydropantoate + NADPH + H+ (R02472, EC 1.1.1.169). Catalysed by 2-dehydropantoate 2-reductase: panE (LMOSLCC7179_2017).
4) New starting compound: L-Aspartate => beta-Alanine. L-Aspartate <=> beta-Alanine + CO2 (R00489, EC 4.1.1.11). Catalysed by aspartate 1-decarboxylase: panD (LMOSLCC7179_1872).
5) (R)-Pantoate + beta-Alanine => Pantothenate. ATP + (R)-Pantoate + beta-Alanine <=> AMP + Diphosphate + Pantothenate (R02473, EC 6.3.2.1). Catalysed by pantoate--beta-alanine ligase: panC (LMOSLCC7179_1873).

## Coenzyme A biosynthesis, pantothenate => CoA (module M00120, complete in this genome)
1) Pantothenate => D-4'-Phosphopantothenate. ATP + Pantothenate <=> ADP + D-4'-Phosphopantothenate (R03018, EC 2.7.1.33). Catalysed by type I pantothenate kinase: coaA (LMOSLCC7179_0902); type III pantothenate kinase: LMOSLCC7179_0215.
2) D-4'-Phosphopantothenate => (R)-4'-Phosphopantothenoyl-L-cysteine. CTP + D-4'-Phosphopantothenate + L-Cysteine <=> CMP + Diphosphate + (R)-4'-Phosphopantothenoyl-L-cysteine (R04231, EC 6.3.2.5). Catalysed by phosphopantothenoylcysteine decarboxylase / phosphopantothenate---cysteine ligase: coaBC (LMOSLCC7179_1798).
3) (R)-4'-Phosphopantothenoyl-L-cysteine => Pantetheine 4'-phosphate. (R)-4'-Phosphopantothenoyl-L-cysteine <=> Pantetheine 4'-phosphate + CO2 (R03269, EC 4.1.1.36). Catalysed by phosphopantothenoylcysteine decarboxylase / phosphopantothenate---cysteine ligase: coaBC.
4) Pantetheine 4'-phosphate => Dephospho-CoA. ATP + Pantetheine 4'-phosphate <=> Diphosphate + Dephospho-CoA (R03035, EC 2.7.7.3). Catalysed by pantetheine-phosphate adenylyltransferase: coaD (LMOSLCC7179_2023).
5) Dephospho-CoA => CoA. ATP + Dephospho-CoA <=> ADP + CoA (R00130, EC 2.7.1.24). Catalysed by dephospho-CoA kinase: coaE (LMOSLCC7179_1537).

## Molybdenum cofactor biosynthesis, GTP => molybdenum cofactor (module M00880, complete in this genome)
1) GTP => (8S)-3',8-Cyclo-7,8-dihydroguanosine 5'-triphosphate. GTP + S-Adenosyl-L-methionine + Reduced acceptor <=> (8S)-3',8-Cyclo-7,8-dihydroguanosine 5'-triphosphate + 5'-Deoxyadenosine + L-Methionine + Acceptor (R09394, EC 4.1.99.22). Catalysed by GTP 3',8-cyclase: moaA (LMOSLCC7179_1028).
2) (8S)-3',8-Cyclo-7,8-dihydroguanosine 5'-triphosphate => Precursor Z. (8S)-3',8-Cyclo-7,8-dihydroguanosine 5'-triphosphate + H2O <=> Precursor Z + Diphosphate (R11372, EC 4.6.1.17). Catalysed by cyclic pyranopterin monophosphate synthase: moaC (LMOSLCC7179_1027).
3) Precursor Z => Molybdopterin. Precursor Z + 2 Thiocarboxy-[sulfur-carrier protein] <=> Molybdopterin + 2 Sulfur-carrier protein (R09395, EC 2.8.1.12). Catalysed by molybdopterin synthase catalytic subunit: moaE (LMOSLCC7179_1025).
4) Molybdopterin => Adenylated molybdopterin. ATP + Molybdopterin <=> Diphosphate + Adenylated molybdopterin (R09726, EC 2.7.7.75). Catalysed by molybdopterin adenylyltransferase: moaB (LMOSLCC7179_1029).
5) Adenylated molybdopterin => Molybdoenzyme molybdenum cofactor. Adenylated molybdopterin + Molybdate <=> Molybdoenzyme molybdenum cofactor + AMP + H2O (R09735, EC 2.10.1.1). Catalysed by molybdopterin molybdotransferase: moeA (LMOSLCC7179_1023).

## Adenine ribonucleotide biosynthesis, IMP => ADP,ATP (module M00049, complete in this genome)
1) IMP => N6-(1,2-Dicarboxyethyl)-AMP. GTP + IMP + L-Aspartate <=> GDP + Orthophosphate + N6-(1,2-Dicarboxyethyl)-AMP (R01135, EC 6.3.4.4). Catalysed by adenylosuccinate synthase: purA (LMOSLCC7179_0061).
2) N6-(1,2-Dicarboxyethyl)-AMP => AMP. N6-(1,2-Dicarboxyethyl)-AMP <=> Fumarate + AMP (R01083, EC 4.3.2.2). Catalysed by adenylosuccinate lyase: purB (LMOSLCC7179_1745).
3) AMP => ADP. ATP + AMP <=> 2 ADP (R00127, EC 2.7.4.3). Catalysed by adenylate kinase: adk (LMOSLCC7179_2581).
4) ADP => ATP. ATP + NDP <=> ADP + Nucleoside triphosphate (R00331, EC 2.7.4.6). Catalysed by nucleoside-diphosphate kinase: LMOSLCC7179_1901.

## C1-unit interconversion, prokaryotes (module M00140, complete in this genome)
1) Tetrahydrofolate => 5,10-Methylenetetrahydrofolate. 5,10-Methylenetetrahydrofolate + Glycine + H2O <=> Tetrahydrofolate + L-Serine (R00945, EC 2.1.2.1). Catalysed by glycine hydroxymethyltransferase: glyA (LMOSLCC7179_2451).
2) 5,10-Methylenetetrahydrofolate <=> 5,10-Methenyltetrahydrofolate. 5,10-Methylenetetrahydrofolate + NADP+ <=> 5,10-Methenyltetrahydrofolate + NADPH (R01220, EC 1.5.1.5). Catalysed by methylenetetrahydrofolate dehydrogenase (NADP+) / methenyltetrahydrofolate cyclohydrolase: folD (LMOSLCC7179_1330).
3) 5,10-Methenyltetrahydrofolate <=> 10-Formyltetrahydrofolate. 5,10-Methenyltetrahydrofolate + H2O <=> 10-Formyltetrahydrofolate + H+ (R01655, EC 3.5.4.9). Catalysed by methylenetetrahydrofolate dehydrogenase (NADP+) / methenyltetrahydrofolate cyclohydrolase: folD.
4) 10-Formyltetrahydrofolate => Tetrahydrofolate. Tetrahydrofolate + Formate + ATP <=> ADP + Orthophosphate + 10-Formyltetrahydrofolate (R00943, EC 6.3.4.3). Catalysed by formate--tetrahydrofolate ligase: fhs (LMOSLCC7179_1849).

## Cobalamin biosynthesis, anaerobic, uroporphyrinogen III => sirohydrochlorin => cobyrinate a,c-diamide (module M00924, partly present)
1) Uroporphyrinogen III => Precorrin 2. 2 S-Adenosyl-L-methionine + Uroporphyrinogen III <=> 2 S-Adenosyl-L-homocysteine + Precorrin 2 (R03194, EC 2.1.1.107). Catalysed by uroporphyrinogen III methyltransferase / synthase: cobA.
2) Precorrin 2 => Sirohydrochlorin. Precorrin 2 + NAD+ <=> Sirohydrochlorin + NADH + H+ (R03947, EC 1.3.1.76). Catalysed by precorrin-2 dehydrogenase: LMOSLCC7179_1108.
3) Sirohydrochlorin => Cobalt-sirohydrochlorin. Sirohydrochlorin + Cobalt ion <=> Cobalt-sirohydrochlorin + 2 H+ (R05807, EC 4.99.1.3). Catalysed by sirohydrochlorin cobaltochelatase: cbiK (LMOSLCC7179_1169).
4) Cobalt-sirohydrochlorin => Cobalt-factor III. Cobalt-sirohydrochlorin + S-Adenosyl-L-methionine <=> Cobalt-factor III + S-Adenosyl-L-homocysteine (R05808, EC 2.1.1.151). Catalysed by precorrin-2/cobalt-factor-2 C20-methyltransferase: cbiL (LMOSLCC7179_1170).
5) Cobalt-factor III => Cobalt-precorrin 4. S-Adenosyl-L-methionine + Cobalt-factor III + Reduced acceptor <=> S-Adenosyl-L-homocysteine + Cobalt-precorrin 4 + Acceptor (R11580, EC 2.1.1.272). Catalysed by precorrin-3B C17-methyltransferase / cobalt-factor III methyltransferase: cbiH (LMOSLCC7179_1166).
6) Cobalt-precorrin 4 => Cobalt-precorrin 5A. Cobalt-precorrin 4 + S-Adenosyl-L-methionine <=> Cobalt-precorrin 5A + S-Adenosyl-L-homocysteine (R05810, EC 2.1.1.271). Catalysed by precorrin-4/cobalt-precorrin-4 C11-methyltransferase: cbiF (LMOSLCC7179_1165).
7) Cobalt-precorrin 5A => Cobalt-precorrin 5B. Reaction R07772. No gene is listed for this step.
8) Cobalt-precorrin 5B => Cobalt-precorrin 6. Cobalt-precorrin 5B + S-Adenosyl-L-methionine <=> Cobalt-precorrin 6 + S-Adenosyl-L-homocysteine (R07773, EC 2.1.1.195). Catalysed by cobalt-precorrin-5B (C1)-methyltransferase: cbiD (LMOSLCC7179_1162).
9) Cobalt-precorrin 6 => Cobalt-dihydro-precorrin 6. Cobalt-precorrin 6 + NADH + H+ <=> Cobalt-dihydro-precorrin 6 + NAD+ (R05812, EC 1.3.1.106). Catalysed by precorrin-6A/cobalt-precorrin-6A reductase: cbiJ (LMOSLCC7179_1167).
10) Cobalt-dihydro-precorrin 6 => Cobalt-precorrin 7. Cobalt-dihydro-precorrin 6 + S-Adenosyl-L-methionine <=> Cobalt-precorrin 7 + S-Adenosyl-L-homocysteine + CO2 (R07774, EC 2.1.1.196). Catalysed by cobalt-precorrin-6B (C15)-methyltransferase: cbiT (LMOSLCC7179_1164).
11) Cobalt-precorrin 7 => Cobalt-precorrin 8. Cobalt-precorrin 7 + S-Adenosyl-L-methionine <=> Cobalt-precorrin 8 + S-Adenosyl-L-homocysteine (R07775, EC 2.1.1.289). Catalysed by cobalt-precorrin-7 (C5)-methyltransferase: cbiE (LMOSLCC7179_1163).
12) Cobalt-precorrin 8 <=> Cobyrinate (R05814, EC 5.4.99.60). Catalysed by precorrin-8X/cobalt-precorrin-8 methylmutase: cobH (LMOSLCC7179_1161).
13) Cobyrinate => Cob(II)yrinate a,c diamide. Cobyrinate + 2 L-Glutamine + 2 ATP + 2 H2O <=> Cob(II)yrinate a,c diamide + 2 L-Glutamate + 2 ADP + 2 Orthophosphate (R05815, EC 6.3.5.11). Catalysed by cobyrinic acid a,c-diamide synthase: cobB (LMOSLCC7179_1159).

## Heme biosynthesis, plants and bacteria, glutamate => heme (module M00121, partly present)
1) L-Glutamate => L-Glutamyl-tRNA(Glu). tRNA(Glu) + L-Glutamate + ATP <=> L-Glutamyl-tRNA(Glu) + Diphosphate + AMP (R05578, EC 6.1.1.24). Catalysed by nondiscriminating glutamyl-tRNA synthetase: gltX (LMOSLCC7179_0232).
2) L-Glutamyl-tRNA(Glu) => (S)-4-Amino-5-oxopentanoate. Reaction R04109 (hemA), as in step 1 of module M00926.
3) (S)-4-Amino-5-oxopentanoate => 5-Aminolevulinate. Reaction R02272 (hemL, gsaB), as in step 2 of module M00926.
4) 5-Aminolevulinate => Porphobilinogen. Reaction R00036 (hemB), as in step 3 of module M00926.
5) Porphobilinogen => Hydroxymethylbilane. Reaction R00084 (hemC), as in step 4 of module M00926.
6) Hydroxymethylbilane => Uroporphyrinogen III. Reaction R03165 (hemD, cobA), as in step 5 of module M00926.
7) Uroporphyrinogen III => Coproporphyrinogen III. Reaction R03197 (hemE), as in step 6 of module M00926.
8) Coproporphyrinogen III => Protoporphyrinogen IX. Coproporphyrinogen III + 2 S-Adenosyl-L-methionine <=> Protoporphyrinogen IX + 2 CO2 + 2 L-Methionine + 2 5'-Deoxyadenosine (R06895, EC 1.3.98.3). Catalysed by oxygen-independent coproporphyrinogen III oxidase: hemN (LMOSLCC7179_1449).
9) Protoporphyrinogen IX => Protoporphyrin. Protoporphyrinogen IX + 3 Oxygen <=> Protoporphyrin + 3 Hydrogen peroxide (R03222, EC 1.3.3.4). Catalysed by protoporphyrinogen/coproporphyrinogen III oxidase: hemG.
10) Protoporphyrin => Heme. Protoporphyrin + Fe2+ <=> Heme + 2 H+ (R00310, EC 4.98.1.1). Catalysed by protoporphyrin/coproporphyrin ferrochelatase: hemH.

## Cobalamin biosynthesis, cobyrinate a,c-diamide => cobalamin (module M00122, partly present)
1) Cob(II)yrinate a,c diamide => Adenosyl cobyrinate a,c diamide. 2 ATP + 2 Cob(II)yrinate a,c diamide + [Reduced NADPH---hemoprotein reductase] <=> 2 Triphosphate + 2 Adenosyl cobyrinate a,c diamide + [Oxidized NADPH---hemoprotein reductase] (R12184, EC 2.5.1.17). Catalysed by cob(I)alamin adenosyltransferase: LMOSLCC7179_1176.
2) Adenosyl cobyrinate a,c diamide => Adenosyl cobyrinate hexaamide. Adenosyl cobyrinate a,c diamide + 4 L-Glutamine + 4 ATP + 4 H2O <=> Adenosyl cobyrinate hexaamide + 4 L-Glutamate + 4 Orthophosphate + 4 ADP (R05225, EC 6.3.5.10). Catalysed by adenosylcobyric acid synthase: cobQ (LMOSLCC7179_1175).
3) Adenosyl cobyrinate hexaamide => Adenosyl cobinamide. ATP + Adenosyl cobyrinate hexaamide + (R)-1-Aminopropan-2-ol <=> ADP + Orthophosphate + Adenosyl cobinamide (R07302, EC 6.3.1.10). Catalysed by adenosylcobinamide-phosphate synthase: cobD (LMOSLCC7179_1160).
4) Adenosyl cobinamide => Adenosyl cobinamide phosphate. Adenosyl cobinamide + ATP <=> Adenosyl cobinamide phosphate + ADP (R05221, EC 2.7.1.156). Catalysed by adenosylcobinamide kinase / adenosylcobinamide-phosphate guanylyltransferase: cobU (LMOSLCC7179_1114). Alternatively: Adenosyl cobinamide + GTP <=> Adenosyl cobinamide phosphate + GDP (R06558, EC 2.7.1.156). Catalysed by adenosylcobinamide kinase / adenosylcobinamide-phosphate guanylyltransferase: cobU.
Alternative to steps 3-4: Adenosyl cobyrinate hexaamide => Adenosyl cobinamide phosphate. Adenosyl cobyrinate hexaamide + D-1-Aminopropan-2-ol O-phosphate + ATP <=> Adenosyl cobinamide phosphate + ADP + Orthophosphate (R06529, EC 6.3.1.10). Catalysed by adenosylcobinamide-phosphate synthase: cobD.
5) Adenosyl cobinamide phosphate => Adenosine-GDP-cobinamide. Adenosyl cobinamide phosphate + GTP <=> Adenosine-GDP-cobinamide + Diphosphate (R05222, EC 2.7.7.62). Catalysed by adenosylcobinamide kinase / adenosylcobinamide-phosphate guanylyltransferase: cobU.
6) New starting compound: Dimethylbenzimidazole => N1-(5-Phospho-alpha-D-ribosyl)-5,6-dimethylbenzimidazole. Reaction R04148. No gene is listed for this step.
7) N1-(5-Phospho-alpha-D-ribosyl)-5,6-dimethylbenzimidazole => alpha-Ribazole. N1-(5-Phospho-alpha-D-ribosyl)-5,6-dimethylbenzimidazole + H2O <=> alpha-Ribazole + Orthophosphate (R04594, EC 3.1.3.73). Catalysed by alpha-ribazole phosphatase: cobC (LMOSLCC7179_1116).
8) Adenosine-GDP-cobinamide + alpha-Ribazole => Cobamide coenzyme. Cobamide coenzyme + GMP <=> Adenosine-GDP-cobinamide + alpha-Ribazole (R05223, EC 2.7.8.26). Catalysed by adenosylcobinamide-GDP ribazoletransferase: cobS (LMOSLCC7179_1115).

## Pimeloyl-ACP biosynthesis, BioC-BioH pathway, malonyl-ACP => pimeloyl-ACP (module M00572, partly present)
1) Malonyl-[acyl-carrier protein] => Malonyl-[acp] methyl ester. Reaction R09543. No gene is listed for this step.
2) Malonyl-[acp] methyl ester => 3-Ketoglutaryl-[acp] methyl ester. Malonyl-[acp] methyl ester + Malonyl-[acyl-carrier protein] <=> 3-Ketoglutaryl-[acp] methyl ester + CO2 + Acyl-carrier protein (R10115, EC 2.3.1.179). Catalysed by 3-oxoacyl-[acyl-carrier-protein] synthase II: fabF (LMOSLCC7179_2179).
3) 3-Ketoglutaryl-[acp] methyl ester => 3-Hydroxyglutaryl-[acp] methyl ester. 3-Ketoglutaryl-[acp] methyl ester + NADPH + H+ <=> 3-Hydroxyglutaryl-[acp] methyl ester + NADP+ (R10116, EC 1.1.1.100). Catalysed by 3-oxoacyl-[acyl-carrier protein] reductase: LMOSLCC7179_1366, fabG (LMOSLCC7179_1780), LMOSLCC7179_2785.
4) 3-Hydroxyglutaryl-[acp] methyl ester => Enoylglutaryl-[acp] methyl ester. 3-Hydroxyglutaryl-[acp] methyl ester <=> Enoylglutaryl-[acp] methyl ester + H2O (R10117, EC 4.2.1.59). Catalysed by 3-hydroxyacyl-[acyl-carrier-protein] dehydratase: fabZ (LMOSLCC7179_2436).
5) Enoylglutaryl-[acp] methyl ester => Glutaryl-[acp] methyl ester. Enoylglutaryl-[acp] methyl ester + NADPH + H+ <=> Glutaryl-[acp] methyl ester + NADP+ (R10118, EC 1.3.1.10). Catalysed by enoyl-[acyl-carrier protein] reductase I: fabI (LMOSLCC7179_0950).
6) Glutaryl-[acp] methyl ester => 3-Ketopimeloyl-[acp] methyl ester. Glutaryl-[acp] methyl ester + Malonyl-[acyl-carrier protein] <=> 3-Ketopimeloyl-[acp] methyl ester + CO2 + Acyl-carrier protein (R10119, EC 2.3.1.179). Catalysed by 3-oxoacyl-[acyl-carrier-protein] synthase II: fabF.
7) 3-Ketopimeloyl-[acp] methyl ester => 3-Hydroxypimeloyl-[acp] methyl ester. 3-Ketopimeloyl-[acp] methyl ester + NADPH + H+ <=> 3-Hydroxypimeloyl-[acp] methyl ester + NADP+ (R10120, EC 1.1.1.100). Catalysed by 3-oxoacyl-[acyl-carrier protein] reductase: LMOSLCC7179_1366, fabG, LMOSLCC7179_2785.
8) 3-Hydroxypimeloyl-[acp] methyl ester => Enoylpimeloyl-[acp] methyl ester. 3-Hydroxypimeloyl-[acp] methyl ester <=> Enoylpimeloyl-[acp] methyl ester + H2O (R10121, EC 4.2.1.59). Catalysed by 3-hydroxyacyl-[acyl-carrier-protein] dehydratase: fabZ.
9) Enoylpimeloyl-[acp] methyl ester => Pimeloyl-[acyl-carrier protein] methyl ester. Enoylpimeloyl-[acp] methyl ester + NADPH + H+ <=> Pimeloyl-[acyl-carrier protein] methyl ester + NADP+ (R10122, EC 1.3.1.10). Catalysed by enoyl-[acyl-carrier protein] reductase I: fabI.
10) Pimeloyl-[acyl-carrier protein] methyl ester => Pimeloyl-[acyl-carrier protein]. Reaction R09725. No gene is listed for this step.

## Cobalamin biosynthesis, aerobic, uroporphyrinogen III => precorrin 2 => cobyrinate a,c-diamide (module M00925, partly present)
1) Uroporphyrinogen III => Precorrin 2. Reaction R03194 (cobA), as in step 1 of module M00924.
2) Precorrin 2 => Precorrin 3A. S-Adenosyl-L-methionine + Precorrin 2 <=> S-Adenosyl-L-homocysteine + Precorrin 3A + H+ (R03948, EC 2.1.1.130). Catalysed by precorrin-2/cobalt-factor-2 C20-methyltransferase: cbiL.
3) Precorrin 3A => Precorrin 3B. Reaction R05217. No gene is listed for this step.
4) Precorrin 3B => Precorrin 4. S-Adenosyl-L-methionine + Precorrin 3B <=> S-Adenosyl-L-homocysteine + Precorrin 4 (R05180, EC 2.1.1.131). Catalysed by precorrin-3B C17-methyltransferase / cobalt-factor III methyltransferase: cbiH.
5) Precorrin 4 => Precorrin 5. S-Adenosyl-L-methionine + Precorrin 4 <=> S-Adenosyl-L-homocysteine + Precorrin 5 (R05181, EC 2.1.1.133). Catalysed by precorrin-4/cobalt-precorrin-4 C11-methyltransferase: cbiF.
6) Precorrin 5 => Precorrin 6X. Reaction R05219. No gene is listed for this step.
7) Precorrin 6X => Precorrin 6Y. Precorrin 6Y + NADP+ <=> Precorrin 6X + NADPH + H+ (R05150, EC 1.3.1.54). Catalysed by precorrin-6A/cobalt-precorrin-6A reductase: cbiJ.
8) Precorrin 6Y => Precorrin 8X. Reaction R05149. No gene is listed for this step.
9) Precorrin 8X <=> Hydrogenobyrinate (R05177, EC 5.4.99.61). Catalysed by precorrin-8X/cobalt-precorrin-8 methylmutase: cobH.
10) Hydrogenobyrinate => Hydrogenobyrinate a,c diamide. Hydrogenobyrinate + 2 L-Glutamine + 2 ATP + 2 H2O <=> Hydrogenobyrinate a,c diamide + 2 Orthophosphate + 2 L-Glutamate + 2 ADP (R05224, EC 6.3.5.9). Catalysed by cobyrinic acid a,c-diamide synthase: cobB.
11) Hydrogenobyrinate a,c diamide => Cob(II)yrinate a,c diamide. Reaction R05227. No gene is listed for this step.

## De novo pyrimidine biosynthesis, glutamine (+ PRPP) => UMP (module M00051, partly present)
1) L-Glutamine => Carbamoyl phosphate. 2 ATP + L-Glutamine + HCO3- + H2O <=> 2 ADP + Orthophosphate + L-Glutamate + Carbamoyl phosphate (R00575, EC 6.3.5.5). Catalysed by carbamoyl-phosphate synthase large subunit: carB (LMOSLCC7179_1808); carbamoyl-phosphate synthase small subunit: carA (LMOSLCC7179_1809).
2) Carbamoyl phosphate => N-Carbamoyl-L-aspartate. Carbamoyl phosphate + L-Aspartate <=> Orthophosphate + N-Carbamoyl-L-aspartate (R01397, EC 2.1.3.2). Catalysed by aspartate carbamoyltransferase catalytic subunit: pyrB (LMOSLCC7179_1811).
3) N-Carbamoyl-L-aspartate => (S)-Dihydroorotate. (S)-Dihydroorotate + H2O <=> N-Carbamoyl-L-aspartate (R01993, EC 3.5.2.3). Catalysed by dihydroorotase: pyrC (LMOSLCC7179_1810).
4) (S)-Dihydroorotate => Orotate. (S)-Dihydroorotate + NAD+ <=> Orotate + H+ + NADH (R01869, EC 1.3.1.14). Catalysed by dihydroorotate dehydrogenase electron transfer subunit: pyrDII (LMOSLCC7179_1807); dihydroorotate dehydrogenase (NAD+) catalytic subunit: pyrD (LMOSLCC7179_1806).
5) Orotate + 5-Phospho-alpha-D-ribose 1-diphosphate => Orotidine 5'-phosphate. Orotidine 5'-phosphate + Diphosphate <=> Orotate + 5-Phospho-alpha-D-ribose 1-diphosphate (R01870, EC 2.4.2.10). Catalysed by orotate phosphoribosyltransferase: pyrE (LMOSLCC7179_1804).
6) Orotidine 5'-phosphate => UMP. Orotidine 5'-phosphate <=> UMP + CO2 (R00965, EC 4.1.1.23). Catalysed by orotidine-5'-phosphate decarboxylase: pyrF (LMOSLCC7179_1805).

## Glutathione biosynthesis, glutamate => glutathione (module M00118, partly present)
1) L-Glutamate => gamma-L-Glutamyl-L-cysteine. ATP + L-Glutamate + L-Cysteine <=> ADP + Orthophosphate + gamma-L-Glutamyl-L-cysteine (R00894, EC 6.3.2.2). Catalysed by glutamate---cysteine ligase: gshAB (LMOSLCC7179_2743).
2) gamma-L-Glutamyl-L-cysteine => Glutathione. ATP + gamma-L-Glutamyl-L-cysteine + Glycine <=> ADP + Orthophosphate + Glutathione (R00497, EC 6.3.2.3). Catalysed by glutamate---cysteine ligase / glutathione synthase: gshAB.

## Further reactions
5-Amino-6-(5'-phospho-D-ribitylamino)uracil => 5-Amino-6-(1-D-ribitylamino)uracil. 5-Amino-6-(5'-phospho-D-ribitylamino)uracil + H2O <=> 5-Amino-6-(1-D-ribitylamino)uracil + Orthophosphate (R07280, EC 3.1.3.104). Catalysed by 5-amino-6-(5-phospho-D-ribitylamino)uracil phosphatase: LMOSLCC7179_2240.
Riboflavin => FMN. ATP + Riboflavin <=> ADP + FMN (R00549, EC 2.7.1.26). Catalysed by riboflavin kinase / FMN adenylyltransferase: ribF (LMOSLCC7179_1299).
FMN => FAD. ATP + FMN <=> Diphosphate + FAD (R00161, EC 2.7.7.2). Catalysed by riboflavin kinase / FMN adenylyltransferase: ribF.
Adenylyl-[sulfur-carrier protein] => Thiocarboxy-[sulfur-carrier protein]. [Enzyme]-S-sulfanylcysteine + Adenylyl-[sulfur-carrier protein] + Reduced acceptor <=> AMP + Thiocarboxy-[sulfur-carrier protein] + [Enzyme]-cysteine + Acceptor (R07461, EC 2.8.1.4). Catalysed by tRNA uracil 4-sulfurtransferase: thiI (LMOSLCC7179_1567).
4-Amino-2-methyl-5-(phosphooxymethyl)pyrimidine => 4-Amino-5-hydroxymethyl-2-methylpyrimidine diphosphate. ATP + 4-Amino-2-methyl-5-(phosphooxymethyl)pyrimidine <=> ADP + 4-Amino-5-hydroxymethyl-2-methylpyrimidine diphosphate (R04509, EC 2.7.4.7). Catalysed by hydroxymethylpyrimidine/phosphomethylpyrimidine kinase: thiD-1 (LMOSLCC7179_0304).
4-Amino-5-hydroxymethyl-2-methylpyrimidine diphosphate + 2-(2-Carboxy-4-methylthiazol-5-yl)ethyl phosphate => Thiamin monophosphate. 4-Amino-5-hydroxymethyl-2-methylpyrimidine diphosphate + 2-(2-Carboxy-4-methylthiazol-5-yl)ethyl phosphate <=> Thiamin monophosphate + Diphosphate + CO2 (R10712, EC 2.5.1.3). Catalysed by thiamine-phosphate pyrophosphorylase: thiE (LMOSLCC7179_0305).
2-Methoxy-6-all-trans-polyprenyl-1,4-benzoquinol => 5-Methoxy-2-methyl-3-(all-trans-polyprenyl)benzene-1,4-diol. S-Adenosyl-L-methionine + 2-Methoxy-6-all-trans-polyprenyl-1,4-benzoquinol <=> S-Adenosyl-L-homocysteine + 5-Methoxy-2-methyl-3-(all-trans-polyprenyl)benzene-1,4-diol (R09737, EC 2.1.1.201). Catalysed by demethylmenaquinone methyltransferase / 2-methoxy-6-polyprenyl-1,4-benzoquinol methylase: menH.
D-Fructose 6-phosphate => D-Mannose 6-phosphate. D-Mannose 6-phosphate <=> D-Fructose 6-phosphate (R00772, EC 5.3.1.8). Catalysed by mannose-6-phosphate isomerase: manA (LMOSLCC7179_2086).
7,8-Dihydroneopterin => 6-(Hydroxymethyl)-7,8-dihydropterin. 7,8-Dihydroneopterin <=> Glycolaldehyde + 6-(Hydroxymethyl)-7,8-dihydropterin (R03504, EC 4.1.2.25). Catalysed by 7,8-dihydroneopterin aldolase/epimerase/oxygenase: folB (LMOSLCC7179_0220).
6-(Hydroxymethyl)-7,8-dihydropterin => Dihydropteroate. 6-(Hydroxymethyl)-7,8-dihydropterin + 4-Aminobenzoate <=> Dihydropteroate + H2O (R03066, EC 2.5.1.15). Catalysed by dihydropteroate synthase: folP (LMOSLCC7179_0219).
6-Hydroxymethyl-7,8-dihydropterin diphosphate => Dihydropteroate. 6-Hydroxymethyl-7,8-dihydropterin diphosphate + 4-Aminobenzoate <=> Diphosphate + Dihydropteroate (R03067, EC 2.5.1.15). Catalysed by dihydropteroate synthase: folP.
Dihydropteroate => Dihydrofolate. ATP + Dihydropteroate + L-Glutamate <=> ADP + Orthophosphate + Dihydrofolate (R02237, EC 6.3.2.12, 6.3.2.17). Catalysed by dihydrofolate synthase / folylpolyglutamate synthase: folC (LMOSLCC7179_1525).
Dihydrofolate <=> Tetrahydrofolate. Tetrahydrofolate + NAD+ <=> Dihydrofolate + NADH + H+ (R00936, EC 1.5.1.3). Catalysed by dihydrofolate reductase: folA (LMOSLCC7179_1846).
Dihydrofolate <=> Tetrahydrofolate. Tetrahydrofolate + NADP+ <=> Dihydrofolate + NADPH + H+ (R00939, EC 1.5.1.3). Catalysed by dihydrofolate reductase: folA.
D-Glucose 1-phosphate => UDP-glucose. UTP + D-Glucose 1-phosphate <=> Diphosphate + UDP-glucose (R00289, EC 2.7.7.9). Catalysed by UTP--glucose-1-phosphate uridylyltransferase: galU (LMOSLCC7179_1059).
2-Oxo-3-hydroxy-4-phosphobutanoate <=> O-Phospho-4-hydroxy-L-threonine. O-Phospho-4-hydroxy-L-threonine + 2-Oxoglutarate <=> 2-Oxo-3-hydroxy-4-phosphobutanoate + L-Glutamate (R05085, EC 2.6.1.52). Catalysed by phosphoserine aminotransferase: serC (LMOSLCC7179_2795).
Thiamine => Thiamin diphosphate. ATP + Thiamine <=> AMP + Thiamin diphosphate (R00619, EC 2.7.6.2). Catalysed by thiamine pyrophosphokinase: LMOSLCC7179_1790.
D-Ribose 5-phosphate + D-Glyceraldehyde 3-phosphate + L-Glutamine => Pyridoxal phosphate. D-Ribose 5-phosphate + D-Glyceraldehyde 3-phosphate + L-Glutamine <=> Pyridoxal phosphate + L-Glutamate + 3 H2O + Orthophosphate (R10089, EC 4.3.3.6). Catalysed by pyridoxal 5'-phosphate synthase pdxS subunit: pdxS (LMOSLCC7179_2074); pyridoxal 5'-phosphate synthase pdxT subunit: LMOSLCC7179_2075.
Chorismate => 4-Amino-4-deoxychorismate. Chorismate + L-Glutamine <=> 4-Amino-4-deoxychorismate + L-Glutamate (R01716, EC 2.6.1.85). Catalysed by para-aminobenzoate synthetase / 4-amino-4-deoxychorismate lyase: pabB (LMOSLCC7179_2722).
4-Amino-4-deoxychorismate => 4-Aminobenzoate. 4-Amino-4-deoxychorismate <=> 4-Aminobenzoate + Pyruvate (R05553, EC 4.1.3.38). Catalysed by para-aminobenzoate synthetase / 4-amino-4-deoxychorismate lyase: pabB.
Phylloquinone => Phylloquinol. Phylloquinone + NADH + H+ <=> Phylloquinol + NAD+ (R03816, EC 1.6.5.2). Catalysed by NAD(P)H dehydrogenase (quinone): LMOSLCC7179_1761; NAD(P)H dehydrogenase (quinone): LMOSLCC7179_0425.
Heme => Heme O. Heme + H2O + trans,trans-Farnesyl diphosphate <=> Heme O + Diphosphate (R07411, EC 2.5.1.141). Catalysed by heme o synthase: ctaB (LMOSLCC7179_2028).
Heme O => Heme A. Heme O + H2O + 2 Acceptor <=> Heme A + 2 Reduced acceptor (R07412, EC 1.17.99.9). Catalysed by heme a synthase: ctaA (LMOSLCC7179_2029).
GTP => 7,8-Dihydroneopterin 3'-triphosphate. GTP + H2O <=> 7,8-Dihydroneopterin 3'-triphosphate + Formate (R00424, EC 3.5.4.16). Catalysed by GTP cyclohydrolase IA: folE (LMOSLCC7179_1905).
4-Methyl-5-(2-phosphooxyethyl)thiazole + 4-Amino-5-hydroxymethyl-2-methylpyrimidine diphosphate => Thiamin monophosphate. 4-Amino-5-hydroxymethyl-2-methylpyrimidine diphosphate + 4-Methyl-5-(2-phosphooxyethyl)thiazole <=> Diphosphate + Thiamin monophosphate (R03223, EC 2.5.1.3). Catalysed by thiamine-phosphate pyrophosphorylase: thiE.
Menaquinone => Menaquinol. Menaquinone + H+ + NADH <=> Menaquinol + NAD+ (R02964, EC 1.6.5.2). Catalysed by NAD(P)H dehydrogenase (quinone): LMOSLCC7179_1761; NAD(P)H dehydrogenase (quinone): LMOSLCC7179_0425.
NAD+ => NADP+. ATP + NAD+ <=> ADP + NADP+ (R00104, EC 2.7.1.23). Catalysed by NAD+ kinase: ppnK (LMOSLCC7179_0948), LMOSLCC7179_1561.
Dihydrofolate <=> Folate. Dihydrofolate + NAD+ <=> Folate + NADH + H+ (R02235, EC 1.5.1.3). Catalysed by dihydrofolate reductase: folA.
Folate => Tetrahydrofolate. Tetrahydrofolate + 2 NAD+ <=> Folate + 2 NADH + 2 H+ (R00937, EC 1.5.1.3). Catalysed by dihydrofolate reductase: folA.
Tetrahydrofolate <=> THF-L-glutamate. ATP + Tetrahydrofolate + L-Glutamate <=> ADP + Orthophosphate + THF-L-glutamate (R00942, EC 6.3.2.17). Catalysed by dihydrofolate synthase / folylpolyglutamate synthase: folC.
Folate => Tetrahydrofolate. Tetrahydrofolate + 2 NADP+ <=> Folate + 2 NADPH + 2 H+ (R00940, EC 1.5.1.3). Catalysed by dihydrofolate reductase: folA.
Dihydrofolate <=> Folate. Dihydrofolate + NADP+ <=> Folate + NADPH + H+ (R02236, EC 1.5.1.3). Catalysed by dihydrofolate reductase: folA.
Thiamine => 5-(2-Hydroxyethyl)-4-methylthiazole + 4-Amino-5-hydroxymethyl-2-methylpyrimidine. Thiamine + H2O <=> 4-Amino-5-hydroxymethyl-2-methylpyrimidine + 5-(2-Hydroxyethyl)-4-methylthiazole + H+ (R02133, EC 3.5.99.2). Catalysed by thiaminase (transcriptional activator TenA): LMOSLCC7179_0302.
4-Amino-5-hydroxymethyl-2-methylpyrimidine => 4-Amino-2-methyl-5-(phosphooxymethyl)pyrimidine. ATP + 4-Amino-5-hydroxymethyl-2-methylpyrimidine <=> ADP + 4-Amino-2-methyl-5-(phosphooxymethyl)pyrimidine (R03471, EC 2.7.1.49). Catalysed by hydroxymethylpyrimidine/phosphomethylpyrimidine kinase: thiD-1.
5-(2-Hydroxyethyl)-4-methylthiazole => 4-Methyl-5-(2-phosphooxyethyl)thiazole. ATP + 5-(2-Hydroxyethyl)-4-methylthiazole <=> ADP + 4-Methyl-5-(2-phosphooxyethyl)thiazole (R04448, EC 2.7.1.50). Catalysed by hydroxyethylthiazole kinase: thiM (LMOSLCC7179_0303).
Enzyme N6-(dihydrolipoyl)lysine <=> Enzyme N6-(lipoyl)lysine. Enzyme N6-(dihydrolipoyl)lysine + NAD+ <=> Enzyme N6-(lipoyl)lysine + NADH + H+ (R07618, EC 1.8.1.4). Catalysed by dihydrolipoyl dehydrogenase: pdhD (LMOSLCC7179_1036), LMOSLCC7179_1341.
Pyridoxal <=> Pyridoxal phosphate. ATP + Pyridoxal <=> ADP + Pyridoxal phosphate (R00174, EC 2.7.1.35). Catalysed by pyridoxine kinase: thiD-2 (LMOSLCC7179_0639).
L-Methionine => S-Adenosyl-L-methionine. Orthophosphate + Diphosphate + S-Adenosyl-L-methionine <=> ATP + L-Methionine + H2O (R00177, EC 2.5.1.6). Catalysed by S-adenosylmethionine synthetase: metK (LMOSLCC7179_1637).
Nicotinamide => Nicotinate. Nicotinamide + H2O <=> Nicotinate + Ammonia (R01268, EC 3.5.1.19). Catalysed by nicotinamidase/pyrazinamidase: pncA (LMOSLCC7179_2483).
Nicotinate => Nicotinate D-ribonucleotide. Nicotinate D-ribonucleotide + Diphosphate + ADP + Orthophosphate <=> Nicotinate + 5-Phospho-alpha-D-ribose 1-diphosphate + ATP + H2O + H+ (R01724, EC 6.3.4.21). Catalysed by nicotinate phosphoribosyltransferase: pncB (LMOSLCC7179_1073).
Cob(I)alamin => Cobamide coenzyme. ATP + Cob(I)alamin <=> Triphosphate + Cobamide coenzyme (R01492, EC 2.5.1.154, 2.5.1.17). Catalysed by cob(I)alamin adenosyltransferase: LMOSLCC7179_1176; ethanolamine utilization cobalamin adenosyltransferase: eutT (LMOSLCC7179_1149).
Pyridoxine <=> Pyridoxine phosphate. ATP + Pyridoxine <=> ADP + Pyridoxine phosphate (R01909, EC 2.7.1.35). Catalysed by pyridoxine kinase: thiD-2.
L-Cysteine => [Enzyme]-S-sulfanylcysteine. [Enzyme]-cysteine + L-Cysteine <=> [Enzyme]-S-sulfanylcysteine + L-Alanine (R07460, EC 2.8.1.7). Catalysed by cysteine desulfurase: LMOSLCC7179_1486, LMOSLCC7179_1568, LMOSLCC7179_1994.
Octanoic acid => [Lipoyl-carrier protein E2]-N6-octanoyl-L-lysine. ATP + Octanoic acid + Lipoyl-carrier protein E2 <=> [Lipoyl-carrier protein E2]-N6-octanoyl-L-lysine + AMP + Diphosphate (R12429, EC 6.3.1.20). Catalysed by lipoate---protein ligase: LMOSLCC7179_0741, LMOSLCC7179_0911.
7,8-Dihydrobiopterin => Tetrahydrobiopterin. Tetrahydrobiopterin + NADP+ <=> 7,8-Dihydrobiopterin + NADPH + H+ (R11765, EC 1.5.1.3). Catalysed by dihydrofolate reductase: folA.
THF-polyglutamate <=> THF-polyglutamate. ATP + THF-polyglutamate(n) + L-Glutamate <=> ADP + Orthophosphate + THF-polyglutamate(n+1) (R04241, EC 6.3.2.17). Catalysed by dihydrofolate synthase / folylpolyglutamate synthase: folC.

## Other genes on the map
folK (LMOSLCC7179_0221): 2-amino-4-hydroxy-6-hydroxymethyldihydropteridinepyrophosphokinase [K00950; EC 2.7.6.3]

## Modules complete in this genome
Adenine ribonucleotide biosynthesis, IMP => ADP,ATP (M00049)
Pyrimidine ribonucleotide biosynthesis, UMP => UDP/UTP,CDP/CTP (M00052)
C1-unit interconversion, prokaryotes (M00140)
NAD biosynthesis, aspartate => quinolinate => NAD (M00115)
Menaquinone biosynthesis, chorismate (+ polyprenyl-PP) => menaquinol (M00116)
Pantothenate biosynthesis, valine/L-aspartate => pantothenate (M00119)
Coenzyme A biosynthesis, pantothenate => CoA (M00120)
Molybdenum cofactor biosynthesis, GTP => molybdenum cofactor (M00880)
Heme biosynthesis, bacteria, glutamyl-tRNA => coproporphyrin III => heme (M00926)
Pyridoxal phosphate biosynthesis, R5P + glyceraldehyde-3P + glutamine => pyridoxal-P (M00916)
